# Cardiolipin Biosynthesis CL(18:1(9Z)/18:1(11Z)/20:0/20:0) (SMP0084846, PW085864)

Organism: Caenorhabditis elegans
Category: Metabolite Pathway / Metabolic

## Summary
Cardiolipin (CL) is an important component of the inner mitochondrial membrane where it constitutes about 20% of the total lipid composition. It is essential for the optimal function of numerous enzymes that are involved in mitochondrial energy metabolism (Wikipedia). Cardiolipin biosynthesis occurs mainly in the mitochondria, but there also exists an alternative synthesis route for CDP-diacylglycerol that takes place in the endoplasmic reticulum. This second route may supplement this pathway. All membrane-localized enzymes are coloured dark green in the image. First, dihydroxyacetone phosphate (or glycerone phosphate) from glycolysis is used by the cytosolic enzyme glycerol-3-phosphate dehydrogenase [NAD(+)] to synthesize sn-glycerol 3-phosphate. Second, the mitochondrial outer membrane enzyme glycerol-3-phosphate acyltransferase esterifies an acyl-group to the sn-1 position of sn-glycerol 3-phosphate to form 1-acyl-sn-glycerol 3-phosphate (lysophosphatidic acid or LPA). Third, the enzyme 1-acyl-sn-glycerol-3-phosphate acyltransferase converts LPA into phosphatidic acid (PA or 1,2-diacyl-sn-glycerol 3-phosphate) by esterifying an acyl-group to the sn-2 position of the glycerol backbone. PA is then transferred to the inner mitochondrial membrane to continue cardiolipin synthesis. Fourth, magnesium-dependent phosphatidate cytidylyltransferase catalyzes the conversion of PA into CDP-diacylglycerol. Fifth, CDP-diacylglycerol--glycerol-3-phosphate 3-phosphatidyltransferase synthesizes phosphatidylglycerophosphate (PGP). Sixth, phosphatidylglycerophosphatase and protein-tyrosine phosphatase dephosphorylates PGP to form phosphatidylglycerol (PG). Last, cardiolipin synthase catalyzes the synthesis of cardiolipin by transferring a phosphatidyl group from a second CDP-diacylglycerol to PG.

## Steps
1. NADH + Dihydroxyacetone phosphate + Hydrogen Ion => NAD + Glycerol 3-phosphate; enzyme: Glycerol-3-phosphate dehydrogenase [NAD(+)], cytoplasmic (gpdh-2)
2. Oleoyl-CoA + Glycerol 3-phosphate => Coenzyme A + LPA(18:1(9Z)/0:0); enzyme: Probable glycerol-3-phosphate acyltransferase, mitochondrial (acl-6)
3. LPA(18:1(9Z)/0:0) + cis-Vaccenoyl-CoA => Coenzyme A + PA(18:1(9Z)/18:1(11Z)); enzyme: Putative 1-acyl-sn-glycerol-3-phosphate acyltransferase acl-1 (acl-1)
4. Transport: PA(18:1(9Z)/18:1(11Z)) [Mitochondrial Outer Membrane] => PA(18:1(9Z)/18:1(11Z)) [Mitochondrial Inner Membrane]
5. Cytidine triphosphate + PA(18:1(9Z)/18:1(11Z)) => CDP-DG(18:1(9Z)/18:1(11Z)) + Pyrophosphate; enzyme: Phosphatidate cytidylyltransferase (cdgs-1); EC 2.7.7.41
6. CDP-DG(18:1(9Z)/18:1(11Z)) + Glycerol 3-phosphate => Cytidine monophosphate + PGP(18:1(9Z)/18:1(11Z)); enzyme: CDP-diacylglycerol--glycerol-3-phosphate 3-phosphatidyltransferase (pgs-1); EC 2.7.8.5
7. Water + PGP(18:1(9Z)/18:1(11Z)) => PG(18:1(9Z)/18:1(11Z)) + Phosphate; enzyme: Uncharacterized protein (F13D11.3)
8. CDP-DG(20:0/20:0) + PG(18:1(9Z)/18:1(11Z)) => Cytidine monophosphate + CL(18:1(9Z)/18:1(11Z)/20:0/20:0); enzyme: Probable cardiolipin synthase (CMP-forming) (crls-1)

## Linked pathways
Glycolysis via Dihydroxyacetone phosphate

## Proteins
Probable glycerol-3-phosphate dehydrogenase 2 (gpdh-2, P34517); Probable cardiolipin synthase (CMP-forming) (crls-1, O01916); Uncharacterized protein (F13D11.3, Q19388); CDP-diacylglycerol--glycerol-3-phosphate 3-phosphatidyltransferase (pgs-1, Q9BL79); Phosphatidate cytidylyltransferase (cdgs-1, P53439); Putative 1-acyl-sn-glycerol-3-phosphate acyltransferase acl-1 (acl-1, Q93841); Probable glycerol-3-phosphate acyltransferase, mitochondrial (acl-6, Q22949)

## Metabolites
CDP-DG(18:1(9Z)/18:1(11Z)); CDP-DG(20:0/20:0); CL(18:1(9Z)/18:1(11Z)/20:0/20:0); Coenzyme A; Cytidine monophosphate; Cytidine triphosphate; Dihydroxyacetone phosphate; Glycerol 3-phosphate; Hydrogen Ion; LPA(18:1(9Z)/0:0); NAD; NADH; Oleoyl-CoA; PA(18:1(9Z)/18:1(11Z)); PG(18:1(9Z)/18:1(11Z)); PGP(18:1(9Z)/18:1(11Z)); Phosphate; Pyrophosphate; Water; cis-Vaccenoyl-CoA

## References
PMID 22409430, PMID 28978773, PMID 26121959, PMID 7906398, PMID 9851916, PMID 24449268